Pathway: 2-Oxocarboxylic acid metabolism - Cytobacillus gottheilii
KEGG pathway cgot01210
Organism: Cytobacillus gottheilii (Prokaryotes > Bacteria > Bacilli > Cytobacillus)
Projected from a reference pathway through KEGG orthologs, so not all of it need apply to this organism.
Only part of this genome's gene assignments is listed here.
Class: Pathway map

[Valine/isoleucine biosynthesis, pyruvate => valine / 2-oxobutanoate => isoleucine (module M00019, complete in this genome)]
1) Pyruvate => (S)-2-Acetolactate. (S)-2-Acetolactate + CO2 <=> 2 Pyruvate (R00226, EC 2.2.1.6). Catalysed by acetolactate synthase I/II/III large subunit: ilvB (J1899_16415); acetolactate synthase I/III small subunit: ilvN (J1899_16410).
2) (S)-2-Acetolactate <=> 3-Hydroxy-3-methyl-2-oxobutanoic acid (R05071, EC 1.1.1.86). Catalysed by ketol-acid reductoisomerase: ilvC (J1899_16405).
3) 3-Hydroxy-3-methyl-2-oxobutanoic acid => (R)-2,3-Dihydroxy-3-methylbutanoate. (R)-2,3-Dihydroxy-3-methylbutanoate + NADP+ <=> 3-Hydroxy-3-methyl-2-oxobutanoic acid + NADPH + H+ (R04440, EC 1.1.1.86). Catalysed by ketol-acid reductoisomerase: ilvC.
Alternative to steps 2-3: (S)-2-Acetolactate => (R)-2,3-Dihydroxy-3-methylbutanoate. (R)-2,3-Dihydroxy-3-methylbutanoate + NADP+ <=> (S)-2-Acetolactate + NADPH + H+ (R04439, EC 1.1.1.86). Catalysed by ketol-acid reductoisomerase: ilvC.
4) (R)-2,3-Dihydroxy-3-methylbutanoate => 3-Methyl-2-oxobutanoic acid. (R)-2,3-Dihydroxy-3-methylbutanoate <=> 3-Methyl-2-oxobutanoic acid + H2O (R04441, EC 4.2.1.9). Catalysed by dihydroxy-acid dehydratase: ilvD (J1899_11660).
5) 3-Methyl-2-oxobutanoic acid <=> L-Valine. L-Valine + 2-Oxoglutarate <=> 3-Methyl-2-oxobutanoic acid + L-Glutamate (R01214, EC 2.6.1.42). Catalysed by branched-chain amino acid aminotransferase: J1899_12150.
6) New starting compound: 2-Oxobutanoate => (S)-2-Aceto-2-hydroxybutanoate. Pyruvate + 2-Oxobutanoate <=> (S)-2-Aceto-2-hydroxybutanoate + CO2 (R08648, EC 2.2.1.6). Catalysed by acetolactate synthase I/II/III large subunit: ilvB; acetolactate synthase I/III small subunit: ilvN.
7) (S)-2-Aceto-2-hydroxybutanoate <=> (R)-3-Hydroxy-3-methyl-2-oxopentanoate (R05069, EC 1.1.1.86). Catalysed by ketol-acid reductoisomerase: ilvC.
8) (R)-3-Hydroxy-3-methyl-2-oxopentanoate => (R)-2,3-Dihydroxy-3-methylpentanoate. (R)-2,3-Dihydroxy-3-methylpentanoate + NADP+ <=> (R)-3-Hydroxy-3-methyl-2-oxopentanoate + NADPH + H+ (R05068, EC 1.1.1.86). Catalysed by ketol-acid reductoisomerase: ilvC.
9) (R)-2,3-Dihydroxy-3-methylpentanoate => (S)-3-Methyl-2-oxopentanoic acid. (R)-2,3-Dihydroxy-3-methylpentanoate <=> (S)-3-Methyl-2-oxopentanoic acid + H2O (R05070, EC 4.2.1.9). Catalysed by dihydroxy-acid dehydratase: ilvD.
10) (S)-3-Methyl-2-oxopentanoic acid <=> L-Isoleucine. L-Isoleucine + 2-Oxoglutarate <=> (S)-3-Methyl-2-oxopentanoic acid + L-Glutamate (R02199, EC 2.6.1.42). Catalysed by branched-chain amino acid aminotransferase: J1899_12150.

[Citrate cycle, first carbon oxidation, oxaloacetate => 2-oxoglutarate (module M00010, complete in this genome)]
1) Oxaloacetate + Acetyl-CoA => Citrate. Citrate + CoA <=> Acetyl-CoA + H2O + Oxaloacetate (R00351, EC 2.3.3.1, 2.3.3.5). Catalysed by citrate synthase: mmgD (J1899_11880), citZ (J1899_16790).
2) Citrate => Isocitrate. Citrate <=> cis-Aconitate + H2O (R01325, EC 4.2.1.3). Catalysed by aconitate hydratase: acnA (J1899_11525). Then: Isocitrate <=> cis-Aconitate + H2O (R01900, EC 4.2.1.3). Catalysed by aconitate hydratase: acnA. Alternatively: Citrate <=> Isocitrate (R01324, EC 4.2.1.3). Catalysed by aconitate hydratase: acnA.
3) Isocitrate => 2-Oxoglutarate. Isocitrate + NADP+ <=> Oxalosuccinate + NADPH + H+ (R01899, EC 1.1.1.42). Catalysed by isocitrate dehydrogenase: icd (J1899_16785). Then: Oxalosuccinate <=> 2-Oxoglutarate + CO2 (R00268, EC 1.1.1.42). Catalysed by isocitrate dehydrogenase: icd. Alternatively: Isocitrate + NADP+ <=> 2-Oxoglutarate + CO2 + NADPH + H+ (R00267, EC 1.1.1.42). Catalysed by isocitrate dehydrogenase: icd.

[Ornithine biosynthesis, glutamate => ornithine (module M00028, complete in this genome)]
1) L-Glutamate => N-Acetyl-L-glutamate. Acetyl-CoA + L-Glutamate <=> CoA + N-Acetyl-L-glutamate (R00259, EC 2.3.1.1). Catalysed by glutamate N-acetyltransferase / amino-acid N-acetyltransferase: argJ (J1899_07415).
2) N-Acetyl-L-glutamate => N-Acetyl-L-glutamate 5-phosphate. ATP + N-Acetyl-L-glutamate <=> ADP + N-Acetyl-L-glutamate 5-phosphate (R02649, EC 2.7.2.8). Catalysed by acetylglutamate kinase: argB (J1899_07420).
3) N-Acetyl-L-glutamate 5-phosphate => N-Acetyl-L-glutamate 5-semialdehyde. N-Acetyl-L-glutamate 5-semialdehyde + Orthophosphate + NADP+ <=> N-Acetyl-L-glutamate 5-phosphate + NADPH + H+ (R03443, EC 1.2.1.38). Catalysed by N-acetyl-gamma-glutamyl-phosphate reductase: J1899_07410.
4) N-Acetyl-L-glutamate 5-semialdehyde => N-Acetylornithine. N-Acetylornithine + 2-Oxoglutarate <=> N-Acetyl-L-glutamate 5-semialdehyde + L-Glutamate (R02283, EC 2.6.1.11). Catalysed by acetylornithine/N-succinyldiaminopimelate aminotransferase: J1899_07425.
5) N-Acetylornithine => L-Ornithine. N-Acetylornithine + H2O <=> Acetate + L-Ornithine (R00669, EC 3.5.1.16). Catalysed by acetylornithine deacetylase: J1899_13485. Alternatively: N-Acetylornithine + L-Glutamate <=> L-Ornithine + N-Acetyl-L-glutamate (R02282, EC 2.3.1.35). Catalysed by glutamate N-acetyltransferase / amino-acid N-acetyltransferase: argJ.

[Leucine biosynthesis, 2-oxoisovalerate => 2-oxoisocaproate (module M00432, complete in this genome)]
1) 3-Methyl-2-oxobutanoic acid + Acetyl-CoA => alpha-Isopropylmalate. alpha-Isopropylmalate + CoA <=> Acetyl-CoA + 3-Methyl-2-oxobutanoic acid + H2O (R01213, EC 2.3.3.13). Catalysed by 2-isopropylmalate synthase: J1899_16400.
2) alpha-Isopropylmalate => (2R,3S)-3-Isopropylmalate. alpha-Isopropylmalate <=> 2-Isopropylmaleate + H2O (R03968, EC 4.2.1.33). Catalysed by 3-isopropylmalate/(R)-2-methylmalate dehydratase large subunit: leuC (J1899_16390); 3-isopropylmalate/(R)-2-methylmalate dehydratase small subunit: leuD (J1899_16385). Then: (2R,3S)-3-Isopropylmalate <=> 2-Isopropylmaleate + H2O (R04001, EC 4.2.1.33). Catalysed by 3-isopropylmalate/(R)-2-methylmalate dehydratase large subunit: leuC; 3-isopropylmalate/(R)-2-methylmalate dehydratase small subunit: leuD.
3) (2R,3S)-3-Isopropylmalate => 4-Methyl-2-oxopentanoate. (2R,3S)-3-Isopropylmalate + NAD+ <=> (2S)-2-Isopropyl-3-oxosuccinate + NADH + H+ (R04426, EC 1.1.1.85). Catalysed by 3-isopropylmalate dehydrogenase: leuB (J1899_16395). Then: 4-Methyl-2-oxopentanoate + CO2 <=> (2S)-2-Isopropyl-3-oxosuccinate (R01652). Non-enzymatic.

[Isoleucine biosynthesis, pyruvate => 2-oxobutanoate (module M00535, partly present)]
1) Pyruvate => (R)-2-Methylmalate. Reaction R07399.
2) (R)-2-Methylmalate => 2-Methylmaleate. (R)-2-Methylmalate <=> 2-Methylmaleate + H2O (R03896, EC 4.2.1.35). Catalysed by 3-isopropylmalate/(R)-2-methylmalate dehydratase large subunit: leuC; 3-isopropylmalate/(R)-2-methylmalate dehydratase small subunit: leuD.
3) 2-Methylmaleate => D-erythro-3-Methylmalate. 2-Methylmaleate + H2O <=> D-erythro-3-Methylmalate (R03898, EC 4.2.1.35). Catalysed by 3-isopropylmalate/(R)-2-methylmalate dehydratase large subunit: leuC; 3-isopropylmalate/(R)-2-methylmalate dehydratase small subunit: leuD.
4) D-erythro-3-Methylmalate => 2-Oxobutanoate. 2-Oxobutanoate + CO2 + NADH + H+ <=> D-erythro-3-Methylmalate + NAD+ (R00994, EC 1.1.1.85). Catalysed by 3-isopropylmalate dehydrogenase: leuB.

[Further reactions]
L-Aspartate => 4-Phospho-L-aspartate. ATP + L-Aspartate <=> ADP + 4-Phospho-L-aspartate (R00480, EC 2.7.2.4). Catalysed by aspartate kinase: J1899_03510, dapG (J1899_09960), J1899_16515.
4-Phospho-L-aspartate => L-Aspartate 4-semialdehyde. L-Aspartate 4-semialdehyde + Orthophosphate + NADP+ <=> 4-Phospho-L-aspartate + NADPH + H+ (R02291, EC 1.2.1.11). Catalysed by aspartate-semialdehyde dehydrogenase: asd (J1899_09955).
Links 2-Oxoglutarate + L-Phenylalanine and L-Glutamate + Phenylpyruvate. L-Phenylalanine + 2-Oxoglutarate <=> Phenylpyruvate + L-Glutamate (R00694, EC 2.6.1.1). Catalysed by aspartate aminotransferase: J1899_14005.
Links 2-Oxoglutarate + L-Tyrosine and L-Glutamate + 3-(4-Hydroxyphenyl)pyruvate. L-Tyrosine + 2-Oxoglutarate <=> 3-(4-Hydroxyphenyl)pyruvate + L-Glutamate (R00734, EC 2.6.1.1). Catalysed by aspartate aminotransferase: J1899_14005.
2-Oxoglutarate => Succinyl-CoA. 2 Reduced ferredoxin + Succinyl-CoA + CO2 + 2 H+ <=> 2 Oxidized ferredoxin + 2-Oxoglutarate + CoA (R01197, EC 1.2.7.11, 1.2.7.3). Catalysed by 2-oxoglutarate/2-oxoacid ferredoxin oxidoreductase subunit alpha: J1899_10080; 2-oxoglutarate/2-oxoacid ferredoxin oxidoreductase subunit beta: J1899_10085.
2-Oxoglutarate => Succinyl-CoA. 2-Oxoglutarate + CoA + NAD+ <=> Succinyl-CoA + CO2 + NADH + H+ (R08549, EC 1.2.1.105). Catalysed by 2-oxoglutarate dehydrogenase E1 component: J1899_11700, J1899_12480; dihydrolipoyl dehydrogenase: lpdA (J1899_08835), lpdA (J1899_11710), lpdA (J1899_14780), lpdA (J1899_17425); 2-oxoglutarate dehydrogenase E2 component (dihydrolipoamide succinyltransferase): odhB (J1899_11695), odhB (J1899_12475).
2-Oxoadipate => Glutaryl-CoA. 2-Oxoadipate + CoA + NAD+ <=> Glutaryl-CoA + CO2 + NADH + H+ (R01933, EC 1.2.1.-). Catalysed by dihydrolipoyl dehydrogenase: lpdA; 2-oxoglutarate dehydrogenase E2 component (dihydrolipoamide succinyltransferase): odhB.
Pyruvate => Acetyl-CoA. Pyruvate + CoA + NAD+ <=> Acetyl-CoA + CO2 + NADH + H+ (R00209, EC 1.2.1.104). Catalysed by pyruvate dehydrogenase E1 component subunit alpha: pdhA (J1899_08820); pyruvate dehydrogenase E1 component subunit beta: J1899_08825; dihydrolipoyl dehydrogenase: lpdA; pyruvate dehydrogenase E2 component (dihydrolipoyllysine-residue acetyltransferase): J1899_08830, J1899_17430.
Pyruvate => Acetyl-CoA. 2 Reduced ferredoxin + Acetyl-CoA + CO2 + 2 H+ <=> 2 Oxidized ferredoxin + Pyruvate + CoA (R01196, EC 1.2.7.11). Catalysed by 2-oxoglutarate/2-oxoacid ferredoxin oxidoreductase subunit alpha: J1899_10080; 2-oxoglutarate/2-oxoacid ferredoxin oxidoreductase subunit beta: J1899_10085.
3-Methyl-2-oxobutanoic acid => 2-Methylpropanoyl-CoA. 3-Methyl-2-oxobutanoic acid + CoA + NAD+ <=> 2-Methylpropanoyl-CoA + CO2 + NADH + H+ (R01210, EC 1.2.1.25). Catalysed by 2-oxoisovalerate dehydrogenase E1 component subunit alpha: J1899_14775; 2-oxoisovalerate dehydrogenase E1 component subunit beta: J1899_14770; dihydrolipoyl dehydrogenase: lpdA; 2-oxoisovalerate dehydrogenase E2 component (dihydrolipoyl transacylase): J1899_14765.
2-Oxobutanoate <=> (S)-2-Aminobutanoate. (S)-2-Aminobutanoate + 2-Oxoglutarate <=> 2-Oxobutanoate + L-Glutamate (R10991, EC 2.6.1.42). Catalysed by branched-chain amino acid aminotransferase: J1899_12150.
(S)-3-Methyl-2-oxopentanoic acid => (S)-2-Methylbutanoyl-CoA. (S)-3-Methyl-2-oxopentanoic acid + CoA + NAD+ <=> (S)-2-Methylbutanoyl-CoA + CO2 + NADH + H+ (R03171, EC 1.2.1.25). Catalysed by 2-oxoisovalerate dehydrogenase E1 component subunit alpha: J1899_14775; 2-oxoisovalerate dehydrogenase E1 component subunit beta: J1899_14770; dihydrolipoyl dehydrogenase: lpdA; 2-oxoisovalerate dehydrogenase E2 component (dihydrolipoyl transacylase): J1899_14765.
Oxaloacetate <=> L-Aspartate. L-Aspartate + 2-Oxoglutarate <=> Oxaloacetate + L-Glutamate (R00355, EC 2.6.1.1). Catalysed by aspartate aminotransferase: J1899_14005.
alpha-Isopropylmalate => (2R,3S)-3-Isopropylmalate. (2R,3S)-3-Isopropylmalate <=> alpha-Isopropylmalate (R10170, EC 4.2.1.33). Catalysed by 3-isopropylmalate/(R)-2-methylmalate dehydratase large subunit: leuC; 3-isopropylmalate/(R)-2-methylmalate dehydratase small subunit: leuD.
(2R,3S)-3-Isopropylmalate => 4-Methyl-2-oxopentanoate. (2R,3S)-3-Isopropylmalate + NAD+ <=> 4-Methyl-2-oxopentanoate + CO2 + NADH + H+ (R10052, EC 1.1.1.85). Catalysed by 3-isopropylmalate dehydrogenase: leuB.
4-Methyl-2-oxopentanoate <=> L-Leucine. L-Leucine + 2-Oxoglutarate <=> 4-Methyl-2-oxopentanoate + L-Glutamate (R01090, EC 2.6.1.42). Catalysed by branched-chain amino acid aminotransferase: J1899_12150.
4-Methyl-2-oxopentanoate => 3-Methylbutanoyl-CoA. 4-Methyl-2-oxopentanoate + CoA + NAD+ <=> 3-Methylbutanoyl-CoA + CO2 + NADH + H+ (R01651, EC 1.2.1.25). Catalysed by 2-oxoisovalerate dehydrogenase E1 component subunit alpha: J1899_14775; 2-oxoisovalerate dehydrogenase E1 component subunit beta: J1899_14770; dihydrolipoyl dehydrogenase: lpdA; 2-oxoisovalerate dehydrogenase E2 component (dihydrolipoyl transacylase): J1899_14765.
2-(2'-Methylthio)ethylmalic acid <=> 3-(2'-Methylthio)ethylmalic acid (R08620, EC 4.2.1.170). Catalysed by 3-isopropylmalate/(R)-2-methylmalate dehydratase large subunit: leuC.
Links 2-Oxo-5-methylthiopentanoic acid and Homomethionine. 2-Oxo-5-methylthiopentanoic acid + L-Amino acid <=> Homomethionine + 2-Oxo acid (R08622, EC 2.6.1.-). Catalysed by branched-chain amino acid aminotransferase: J1899_12150.
2-(3'-Methylthio)propylmalic acid <=> 3-(3'-Methylthio)propylmalic acid (R08624, EC 4.2.1.170). Catalysed by 3-isopropylmalate/(R)-2-methylmalate dehydratase large subunit: leuC.
Links 2-Oxo-6-methylthiohexanoic acid and Dihomomethionine. 2-Oxo-6-methylthiohexanoic acid + L-Amino acid <=> Dihomomethionine + 2-Oxo acid (R08626, EC 2.6.1.-). Catalysed by branched-chain amino acid aminotransferase: J1899_12150.
2-(4'-Methylthio)butylmalic acid <=> 3-(4'-Methylthio)butylmalic acid (R08628, EC 4.2.1.170). Catalysed by 3-isopropylmalate/(R)-2-methylmalate dehydratase large subunit: leuC.
2-(5'-Methylthio)pentylmalic acid <=> 3-(5'-Methylthio)pentylmalic acid (R08634, EC 4.2.1.170). Catalysed by 3-isopropylmalate/(R)-2-methylmalate dehydratase large subunit: leuC.
2-(6'-Methylthio)hexylmalic acid <=> 3-(6'-Methylthio)hexylmalic acid (R08641, EC 4.2.1.170). Catalysed by 3-isopropylmalate/(R)-2-methylmalate dehydratase large subunit: leuC.
2-(7'-Methylthio)heptylmalic acid <=> 3-(7'-Methylthio)heptylmalic acid (R08645, EC 4.2.1.170). Catalysed by 3-isopropylmalate/(R)-2-methylmalate dehydratase large subunit: leuC.

[Modules complete in this genome]
Valine/isoleucine biosynthesis, pyruvate => valine / 2-oxobutanoate => isoleucine (M00019)
Ornithine biosynthesis, glutamate => ornithine (M00028)
Citrate cycle, first carbon oxidation, oxaloacetate => 2-oxoglutarate (M00010)
Citrate cycle, second carbon oxidation, 2-oxoglutarate => oxaloacetate (M00011)
Leucine biosynthesis, 2-oxoisovalerate => 2-oxoisocaproate (M00432)
Pyruvate oxidation, pyruvate => acetyl-CoA (M00307)
